BY (cumbof/muODE): TCA cycle V (2-oxoglutarate synthase)
Organism: an organism or community that the file does not name
28 reactions and 8 genes.

- NAD + L-Malate ⇌ H+ + NADH + Oxaloacetate in the cytosol. (S)-malate:NAD+ oxidoreductase (EC 1.1.1.37), encoded by CM170637_1_225.
- H2O + Acetyl-CoA + Oxaloacetate → H+ + CoA + Citrate in the cytosol. acetyl-CoA:oxaloacetate C-acetyltransferase (thioester-hydrolysing) (EC 2.3.3.3, 2.3.3.16, 2.3.3.1), no gene assigned.
- Citrate ⇌ Isocitrate in the cytosol. citrate hydroxymutase (EC 4.2.1.3), encoded by CM170637_1_4982.
- NADP + Isocitrate → CO2 + NADPH + 2-Oxoglutarate in the cytosol. Isocitrate:NADP+ oxidoreductase (decarboxylating) (EC 1.1.1.42), encoded by CM170637_1_4981.
- H+ + CO2 + Succinyl-CoA + 2 Reducedferredoxin ⇌ 2-Oxoglutarate + CoA + 2 Oxidizedferredoxin in the cytosol. 2-oxoglutarate synthase (EC 1.2.7.3), encoded by CM170637_1_1497.
- NADP + Isocitrate ⇌ H+ + NADPH + Oxalosuccinate in the cytosol. Isocitrate:NADP+ oxidoreductase (decarboxylating) (EC 1.1.1.42), encoded by CM170637_1_4981.
- H+ + Oxalosuccinate → CO2 + 2-Oxoglutarate in the cytosol. oxalosuccinate carboxy-lyase (2-oxoglutarate-forming) (EC 1.1.1.42), encoded by CM170637_1_4981.
- NADP + D-threo-Isocitric acid ⇌ H+ + NADPH + Oxalosuccinate in the cytosol. Isocitrate:NADP+ oxidoreductase (EC 1.1.1.42), encoded by CM170637_1_4981.
- NADP + D-erythro-Isocitric acid ⇌ H+ + NADPH + Oxalosuccinate in the cytosol. Isocitrate:NADP+ oxidoreductase (EC 1.1.1.42), encoded by CM170637_1_4981.
- Isocitrate ⇌ H2O + cis-Aconitate in the cytosol. isocitrate hydro-lyase (cis-aconitate-forming) (EC 4.2.1.3), encoded by CM170637_1_4982.
- Citrate ⇌ H2O + cis-Aconitate in the cytosol. citrate hydro-lyase (cis-aconitate-forming) (EC 4.2.1.3), encoded by CM170637_1_4982.
- D-threo-Isocitric acid ⇌ H2O + cis-Aconitate in the cytosol. isocitrate hydro-lyase (cis-aconitate-forming) (EC 4.2.1.3), encoded by CM170637_1_4982.
- D-erythro-Isocitric acid ⇌ H2O + cis-Aconitate in the cytosol. isocitrate hydro-lyase (cis-aconitate-forming) (EC 4.2.1.3), encoded by CM170637_1_4982.
- Citrate ⇌ D-threo-Isocitric acid in the cytosol. citrate hydroxymutase (EC 4.2.1.3), encoded by CM170637_1_4982.
- NADP + D-threo-Isocitric acid → CO2 + NADPH + 2-Oxoglutarate in the cytosol. Isocitrate:NADP+ oxidoreductase (decarboxylating) (EC 1.1.1.42), encoded by CM170637_1_4981.
- Citrate ⇌ D-erythro-Isocitric acid in the cytosol. citrate hydroxymutase (EC 4.2.1.3), encoded by CM170637_1_4982.
- NADP + D-erythro-Isocitric acid → CO2 + NADPH + 2-Oxoglutarate in the cytosol. Isocitrate:NADP+ oxidoreductase (decarboxylating) (EC 1.1.1.42), encoded by CM170637_1_4981.
- L-Malate ⇌ H2O + Fumarate in the cytosol. (S)-malate hydro-lyase (fumarate-forming) (EC 4.2.1.2), encoded by CM170637_1_2027.
- Fumarate + Menaquinol 8 → Succinate + Menaquinone 8 in the cytosol. fumarate reductase (EC 1.3.5.1), encoded by CM170637_1_1173.
- ATP + CoA + Succinate ⇌ Phosphate + ADP + Succinyl-CoA in the cytosol. Succinate:CoA ligase (ADP-forming) (EC 6.2.1.5), encoded by CM170637_1_3155 and CM170637_1_3156.
- Succinate + Ubiquinone-8 → Fumarate + Ubiquinol-8 in the cytosol. fumarate reductase complex (i.e. FRD, involved in anaerobic respiration, repressed in aerobic respiration) (EC 1.3.5.1), encoded by CM170637_1_1173.
- Fumarate + 2-Demethylmenaquinol 8 → Succinate + 2-Demethylmenaquinone 8 in the cytosol. fumarate reductase (EC 1.3.5.1), encoded by CM170637_1_1173.
- Succinate + Ubiquinone-6 → Fumarate + Ubiquinol-6 in the cytosol. Succinic dehydrogenase (EC 1.3.5.1), encoded by CM170637_1_1173.
- Fumarate + Menaquinol6 → Succinate + Menaquinone6 in the cytosol. fumarate reductase (EC 1.3.5.1), encoded by CM170637_1_1173.
- Fumarate [cytosol] + mql7 [extracellular space] ⇌ Succinate [cytosol] + Menaquinone 7 [extracellular space]. succinate dehydrogenase (menaquinol 7:0 proton) (EC 1.3.5.1), encoded by CM170637_1_1173.
- Fumarate [cytosol] + methymenaquinol 7 [extracellular space] → Succinate [cytosol] + methylmenaquinone 7 [extracellular space]. succinate dehydrogenase (methylmenaquinol 7: 0proton) (EC 1.3.5.1), encoded by CM170637_1_1173.
- H+ + ATP + CoA + Itaconate ⇌ Phosphate + ADP + Itaconyl-CoA in the cytosol. Itaconate:CoA ligase (ADP-forming) (EC 6.2.1.5), encoded by CM170637_1_3155 and CM170637_1_3156.
- NAD + 3-(3,5-Diiodo-4-hydroxyphenyl)lactate ⇌ H+ + NADH + 3,5-Diiodo-4-hydroxyphenylpyruvate in the cytosol. 3-(3,5-Diiodo-4-hydroxyphenyl)lactate:NAD+ oxidoreductase (EC 1.1.1.37), encoded by CM170637_1_225.

Genes: CM170637_1_4981, CM170637_1_225, CM170637_1_3155, CM170637_1_3156, CM170637_1_2027, CM170637_1_4982, CM170637_1_1173, CM170637_1_1497